Organism: Escherichia coli
Category: Metabolic

Description:
Phospholipids are membrane components in E. coli. The major phospholipids of E. coli are phosphatidylethanolamine, phosphatidylglycerol and cardiolipin. All phospholipids contain sn-glycerol-3-phosphate esterified with fatty acids at the sn-1 and sn-2 positions. The reaction starts from a glycerone phosphate (dihydroxyacetone phosphate) produced in glycolysis. The glycerone phosphate is transformed to a sn-glycerol 3-phosphate (glycerol 3 phosphate) by NADPH driven glycerol-3-phosphate dehydrogenase. Sn-glycerol 3-phosphate is transformed to a 1-acyl-sn-glycerol 3-phosphate(1-oleyl-2-lyso-phosphatidate , 1-palmitoylglycerol 3-phosphate , 1-stearoyl-sn-glycerol 3-phosphate). This can be achieve by a sn-glycerol-3-phosphate 1-0-acyltransferase that interacts either with a long-chain acyl-CoA or with an acyl-[acp]. The 1-acyl-sn-glycerol 3-phosphate is transformed into a 1,2-diacyl-sn-glycerol 3-phosphate through a 1-acylglycerol-3-phosphate O-acyltransferase. This compound is then converted into a CPD-diacylglycerol through a CTP (phosphatidate cytididyltransferase. CPD-diacylglycerol can be transformed either to a L-1-phosphatidylserine or a L-1-phosphatidylglycerol-phosphate through a phosphatidylserine synthase or a phosphatidylglycerophosphate synthase respectively. The L-1-phosphatidylserine transforms into L-1-phosphatidylethanolamine through a phosphatidylserine decarboxylase, o the other hand L-1-phosphatidylglycerol-phosphate gets transformed into a L-1-phosphatidyl-glycerol through a phosphatidylglycerophosphatase. These 2 products combines produce a cardiolipin and a ethanolamine. The L-1 phosphatidyl-glycerol can also interact with cardiolipin synthase resulting in a glycerol and a cardiolipin.

References:
PMID 26443744

Pathway: Phospholipid Biosynthesis CL(12:0/14:1(11Z)/16:1(11Z)/24:1(11Z)) (PW757937)